2828363.26 (emmamglass/ProbioticsAndWomensHealth): Arginine and proline metabolism
Organism: Corynebacterium kroppenstedtii
26 reactions and 25 genes.
The model file names no subsystems; reactions are grouped by the subsystem or pathway that their identifiers have in BiGG, VMH, KEGG or MetaCyc, so a group may be only a fragment of its pathway.
Identifiers like sfa:Sfla_2548 are KEGG genes, often of other species, which seem to stand in for this genome's matching genes.

reaction | equation | compartment | EC | gene rule | PMID
Creatinine iminohydrolase | Creatinine + H2O + H+ <=> N-Methylhydantoin + NH3 | cytosol | 3.5.4.1, 3.5.4.21 | sfa:Sfla_2548 | -
Acetyl-Coa:Putrescine N-Acetyltransferase | Putrescine + Acetyl-CoA => N-Acetylputrescine + CoA + H+ | cytosol | 2.3.1.57 | rrd:RradSPS_2327 | -
ARGINASE-RXN | L-Arginine + H2O <=> Ornithine + Urea | cytosol | 3.5.3.1 | ckp:ckrop_0009 | -
2-N-acetyl-L-ornithine:L-glutamate N-acetyltransferase | N-Acetylornithine + L-Glutamate <=> Ornithine + N-Acetyl-L-glutamate | cytosol | 2.3.1.35 | ckp:ckrop_0837 | -
L-Ornithine Ammonia-Lyase (Cyclizing; L-Proline-Forming) | Ornithine => L-Proline + NH3 | cytosol | 4.3.1.12 | sma:SAVERM_5617 or car:cauri_1343 | -
1-pyrroline-5-carboxylate reductase | NADP + L-Proline <=> NADPH + 2 H+ + 1-Pyrroline-5-carboxylate | cytosol | 1.5.1.2 | ckp:ckrop_1917 | -
1-pyrroline-5-carboxylate reductase | NAD + L-Proline <=> NADH + 2 H+ + 1-Pyrroline-5-carboxylate | cytosol | 1.5.1.2 | ckp:ckrop_1917 | -
Proline Racemase | L-Proline => D-Proline | cytosol | 5.1.1.4 | hdi:HDIA_0807 or apra:G3A50_21160 | -
Carbamoyl-phosphate:L-ornithine carbamoyltransferase | Ornithine + Carbamoylphosphate => Phosphate + H+ + Citrulline | cytosol | 2.1.3.3 | ckp:ckrop_0840 | -
ACETYLGLUTKIN-RXN | ATP + N-Acetyl-L-glutamate <=> ADP + n-acetylglutamyl-phosphate | cytosol | 2.7.2.8 | ckp:ckrop_0838 | -
N-Acetyl-G-Glutamyl-Phosphate Reductase, Irreversible, Mitochondrial | n-acetylglutamyl-phosphate + NADPH + H+ <=> 2-Acetamido-5-oxopentanoate + NADP + Phosphate | cytosol | 1.2.1.38 | ckp:ckrop_0836 | -
2-N-acetyl-L-ornithine:2-oxoglutarate 5-aminotransferase | 2-Oxoglutarate + N-Acetylornithine <=> L-Glutamate + 2-Acetamido-5-oxopentanoate | cytosol | 2.6.1.11 | ckp:ckrop_0839 | -
Amino-Acid N-Acetyltransferase | Acetyl-CoA + L-Glutamate => CoA + H+ + N-Acetyl-L-glutamate | cytosol | 2.3.1.1 | ckp:ckrop_0837 or ckp:ckrop_1675 | -
L-Glutamate 5-semialdehyde:NAD+ oxidoreductase | H2O + NAD + L-Glutamate5-semialdehyde <=> NADH + L-Glutamate + 2 H+ | cytosol | 1.2.1.88, 1.5.1.12 | ckp:ckrop_0287 | -
L-erythro-4-Hydroxyglutamate:2-oxoglutarate aminotransferase | (2S,4R)-2-amino-4-hydroxypentanedioate + 2-Oxoglutarate <=> (2R)-2-hydroxy-4-oxopentanedioate + L-Glutamate | cytosol | 2.6.1.1, 2.6.1.23 | clt:CM240_1688 | -
ATP-L-glutamate 5-phosphotransferase | ATP + L-Glutamate <=> ADP + L-Glutamyl 5-phosphate | cytosol | 2.7.2.11 | ckp:ckrop_1356 | -
Glutamate-5-Semialdehyde Dehydrogenase, Glyoxysome | L-Glutamyl 5-phosphate + NADPH + H+ => L-Glutamate5-semialdehyde + NADP + Phosphate | cytosol | 1.2.1.41 | ckp:ckrop_1355 or brl:BZG35_15870 | -
L-erythro-4-Hydroxyglutamate:NAD+ oxidoreductase | 4-Hydroxy-L-glutamate + NADH + 2 H+ <=> L-4-Hydroxyglutamatesemialdehyde + H2O + NAD | cytosol | 1.5.1.12, 1.5.99.8 | ckp:ckrop_0287 | -
4-Guanidinobutanamide amidohydrolase | 4-Guanidinobutanamide + H2O => 4-Guanidinobutanoate + NH3 | cytosol | 3.5.1.4 | vei:Veis_0353 or ckp:ckrop_0118 or lagg:B0E33_10030 | -
HPROa | trans-4-Hydroxy-L-proline + NAD <=> 3-Hydroxy-L-1-pyrroline-5-carboxylate + NADH + 2 H+ | cytosol | 1.5.1.2 | ckp:ckrop_1917 | -
L-hydroxyproline dehydrogenase (NADP) | NADP + trans-4-Hydroxy-L-proline <=> NADPH + 2 H+ + 3-Hydroxy-L-1-pyrroline-5-carboxylate | cytosol | 1.5.1.2 | ckp:ckrop_1917 | -
N4-Acetylaminobutanal:NAD+ oxidoreductase | N4-Acetylaminobutanal + H2O + NAD <=> 4-Acetamidobutanoate + NADH + 2 H+ | cytosol | 1.2.1.3 | sld:T261_0279 | -
4-Aminobutyraldehyde:NAD+ oxidoreductase | 4-Aminobutanal + H2O + NADP <=> GABA + NADPH + 2 H+ | cytosol | 1.2.1.3 | sld:T261_0279 | -
1-pyrroline dehydrogenase | H2O + NAD + 4-Aminobutanal <=> NADH + 2 H+ + GABA | cytosol | 1.2.1.-, 1.2.1.19, 1.2.1.3 | sld:T261_0279 | -
ARGININE-DEIMINASE-RXN | H2O + L-Arginine => NH3 + Citrulline | cytosol | 3.5.3.6 | ckp:ckrop_1784 | -
rxn05124 | gamma-L-Glutamylputrescine + H2O + O2 => gamma-glutamyl-gamma-butyraldehyde + NH3 + H2O2 | cytosol | 1.4.3.-, 1.4.3.M3 | bac:BamMC406_5161 | -

Genes: sfa:Sfla_2548, ckp:ckrop_1355, brl:BZG35_15870, rrd:RradSPS_2327, ckp:ckrop_0836, ckp:ckrop_0837, ckp:ckrop_1675, ckp:ckrop_0009, ckp:ckrop_0287, vei:Veis_0353, ckp:ckrop_0118, lagg:B0E33_10030, sma:SAVERM_5617, car:cauri_1343, ckp:ckrop_0840, ckp:ckrop_0838, ckp:ckrop_1917, sld:T261_0279, ckp:ckrop_1784, bac:BamMC406_5161, clt:CM240_1688, hdi:HDIA_0807, apra:G3A50_21160, ckp:ckrop_0839, ckp:ckrop_1356